Carbon fixation in photosynthetic organisms in Hyphomonas neptunium (strain ATCC 15444)
Subsystem of Path2Models BMID000000141959, a genome-scale metabolic model of Hyphomonas neptunium (strain ATCC 15444). It holds 20 reactions and 29 genes.
The model assigns no subsystems; reactions are grouped by the KEGG pathway of their KEGG reaction, so a group may be only a fragment of its pathway. Arrows are two-way because the pipeline did not curate directions.

- D-fructofuranose 1,6-bisphosphate(4-) <=> D-glyceraldehyde 3-phosphate + glycerone phosphate in the intracellular. D-fructose-1,6-bisphosphate D-glyceraldehyde-3-phosphate-lyase (glycerone-phosphate-forming) (EC 4.1.2.13), encoded by HNE_3181 or MetaCyc_GI69_3182_MONOMER.
- H(+) + NADH(2-) + 3-phosphonato-D-glyceroyl phosphate(4-) <=> D-glyceraldehyde 3-phosphate + NAD(+) + phosphate in the intracellular. D-glyceraldehyde-3-phosphate:NAD+ oxidoreductase (phosphorylating) (EC 1.2.1.12, 1.2.1.13, 1.2.1.59), encoded by HNE_3179 or MetaCyc_GI69_3180_MONOMER.
- glycerone phosphate <=> D-glyceraldehyde 3-phosphate in the intracellular. D-glyceraldehyde-3-phosphate aldose-ketose-isomerase (EC 5.3.1.1), encoded by HNE_1792 or MetaCyc_GI69_1792_MONOMER.
- sedoheptulose 7-phosphate(2-) + D-glyceraldehyde 3-phosphate <=> D-xylulose 5-phosphate(2-) + D-ribose 5-phosphate in the intracellular. Sedoheptulose-7-phosphate:D-glyceraldehyde-3-phosphate glycolaldehyde transferase (EC 2.2.1.1), encoded by HNE_3455 or MetaCyc_GI69_3456_MONOMER.
- D-ribulose 5-phosphate(2-) <=> D-ribose 5-phosphate in the intracellular. D-ribose-5-phosphate aldose-ketose-isomerase (EC 5.3.1.20, 5.3.1.6), encoded by HNE_0706 or MetaCyc_GI69_706_MONOMER.
- D-xylulose 5-phosphate(2-) <=> D-ribulose 5-phosphate(2-) in the intracellular. D-Ribulose-5-phosphate 3-epimerase (EC 5.1.3.1), encoded by HNE_3370 or MetaCyc_GI69_3371_MONOMER.
- D-xylulose 5-phosphate(2-) + D-erythrose 4-phosphate(2-) <=> D-glyceraldehyde 3-phosphate + beta-D-fructofuranose 6-phosphate(2-) in the intracellular. D-Fructose 6-phosphate:D-glyceraldehyde-3-phosphate glycolaldehyde transferase (EC 2.2.1.1), encoded by HNE_3455 or MetaCyc_GI69_3456_MONOMER.
- H(+) + 3-phosphonato-D-glyceroyl phosphate(4-) + NADPH <=> NADP(+) + D-glyceraldehyde 3-phosphate + phosphate in the intracellular. D-glyceraldehyde-3-phosphate:NADP+ oxidoreductase (phosphorylating) (EC 1.2.1.13, 1.2.1.59), encoded by HNE_3179.
- CO(2) + pyruvate + NADPH <=> NADP(+) + (S)-malate in the intracellular. (S)-Malate:NADP+ oxidoreductase(oxaloacetate-decarboxylating) (EC 1.1.1.38, 1.1.1.39, 1.1.1.40, 4.1.1.3), encoded by HNE_0296 or MetaCyc_GI69_296_MONOMER.
- H(+) + NADH(2-) + oxaloacetate <=> NAD(+) + (S)-malate in the intracellular. (S)-malate:NAD+ oxidoreductase (EC 1.1.1.299, 1.1.1.37, 1.1.1.38), encoded by HNE_3218 or MetaCyc_GI69_3219_MONOMER.
- NAD(+) + (S)-malate <=> NADH(2-) + CO(2) + pyruvate in the intracellular. (S)-malate:NAD+ oxidoreductase (decarboxylating) (EC 1.1.1.38, 1.1.1.39, 1.1.1.40, 4.1.1.3), encoded by HNE_0296 or MetaCyc_GI69_296_MONOMER.
- CO(2) + ADP + phosphoenolpyruvate <=> ATP + oxaloacetate in the intracellular. ATP:oxaloacetate carboxy-lyase (transphosphorylating;phosphoenolpyruvate-forming) (EC 4.1.1.49), encoded by HNE_2705 or HNE_1122 or MetaCyc_GI69_1122_MONOMER or MetaCyc_GI69_2706_MONOMER.
- oxaloacetate + L-glutamate <=> 2-oxoglutarate + L-aspartate(1-) in the intracellular. L-Aspartate:2-oxoglutarate aminotransferase (EC 2.6.1.1), encoded by HNE_2968 or MetaCyc_GI69_2969_MONOMER.
- pyruvate + L-glutamate <=> 2-oxoglutarate + L-alanine zwitterion in the intracellular. L-Alanine:2-oxoglutarate aminotransferase (EC 2.6.1.2), encoded by HNE_0971 or HNE_2968.
- H(+) + oxaloacetate + phosphate <=> CO(2) + H2O + phosphoenolpyruvate in the intracellular. phosphate:oxaloacetate carboxy-lyase (adding phosphate;phosphoenolpyruvate-forming) (EC 4.1.1.31), encoded by HNE_1122 or HNE_2705.
- pyruvate + ATP + phosphate <=> H(+) + diphosphate(3-) + AMP + phosphoenolpyruvate in the intracellular. ATP:pyruvate,phosphate phosphotransferase (EC 2.7.9.1), encoded by HNE_0686 or MetaCyc_GI69_686_MONOMER.
- H(+) + oxaloacetate + NADPH <=> NADP(+) + (S)-malate in the intracellular. (S)-malate:NADP+ oxidoreductase (EC 1.1.1.299, 1.1.1.82), encoded by HNE_3218.
- H2O + D-fructofuranose 1,6-bisphosphate(4-) <=> beta-D-fructofuranose 6-phosphate(2-) + phosphate in the intracellular. D-Fructose-1,6-bisphosphate 1-phosphohydrolase (EC 3.1.3.11), encoded by HNE_2309 or MetaCyc_GI69_2310_MONOMER.
- D-erythrose 4-phosphate(2-) + glycerone phosphate <=> sedoheptulose 1,7-bisphosphate(4-) in the intracellular. Sedoheptulose 1,7-bisphosphate D-glyceraldehyde-3-phosphate-lyase (EC 4.1.2.-, 4.1.2.13), encoded by HNE_3181.
- 3-phosphonato-D-glyceroyl phosphate(4-) + ADP <=> 3-phospho-D-glycerate + ATP in the intracellular. ATP:3-phospho-D-glycerate 1-phosphotransferase (EC 2.7.2.3), encoded by HNE_3180 or MetaCyc_GI69_3181_MONOMER.

Genes: HNE_3181, MetaCyc_GI69_3182_MONOMER, HNE_3179, MetaCyc_GI69_3180_MONOMER, HNE_1792, MetaCyc_GI69_1792_MONOMER, HNE_2309, MetaCyc_GI69_2310_MONOMER, HNE_3180, MetaCyc_GI69_3181_MONOMER, HNE_2705, HNE_1122, MetaCyc_GI69_1122_MONOMER, MetaCyc_GI69_2706_MONOMER, HNE_3218, MetaCyc_GI69_3219_MONOMER, HNE_3455, MetaCyc_GI69_3456_MONOMER, HNE_0706, MetaCyc_GI69_706_MONOMER, HNE_3370, MetaCyc_GI69_3371_MONOMER, HNE_2968, MetaCyc_GI69_2969_MONOMER, HNE_0686, MetaCyc_GI69_686_MONOMER, HNE_0296, MetaCyc_GI69_296_MONOMER, HNE_0971